Cardiolipin Biosynthesis CL(i-13:0/a-13:0/i-20:0/a-21:0)[rac] (SMP0542620)

Organism: Bos taurus
Category: Metabolite Pathway / Metabolic
Propagated by homology from SMP0357739

Summary
Cardiolipin (CL) is an important component of the inner mitochondrial membrane where it constitutes about 20% of the total lipid composition. It is essential for the optimal function of numerous enzymes that are involved in mitochondrial energy metabolism (Wikipedia). Cardiolipin biosynthesis occurs mainly in the mitochondria, but there also exists an alternative synthesis route for CDP-diacylglycerol that takes place in the endoplasmic reticulum. This second route may supplement this pathway. All membrane-localized enzymes are coloured dark green in the image. First, dihydroxyacetone phosphate (or glycerone phosphate) from glycolysis is used by the cytosolic enzyme glycerol-3-phosphate dehydrogenase [NAD(+)] to synthesize sn-glycerol 3-phosphate. Second, the mitochondrial outer membrane enzyme glycerol-3-phosphate acyltransferase esterifies an acyl-group to the sn-1 position of sn-glycerol 3-phosphate to form 1-acyl-sn-glycerol 3-phosphate (lysophosphatidic acid or LPA). Third, the enzyme 1-acyl-sn-glycerol-3-phosphate acyltransferase converts LPA into phosphatidic acid (PA or 1,2-diacyl-sn-glycerol 3-phosphate) by esterifying an acyl-group to the sn-2 position of the glycerol backbone. PA is then transferred to the inner mitochondrial membrane to continue cardiolipin synthesis. Fourth, magnesium-dependent phosphatidate cytidylyltransferase catalyzes the conversion of PA into CDP-diacylglycerol. Fifth, CDP-diacylglycerol--glycerol-3-phosphate 3-phosphatidyltransferase synthesizes phosphatidylglycerophosphate (PGP). Sixth, phosphatidylglycerophosphatase and protein-tyrosine phosphatase dephosphorylates PGP to form phosphatidylglycerol (PG). Last, cardiolipin synthase catalyzes the synthesis of cardiolipin by transferring a phosphatidyl group from a second CDP-diacylglycerol to PG. It requires a divalent metal cation cofactor.

Proteins
Glycerol-3-phosphate dehydrogenase [NAD(+)], cytoplasmic (GPD1, Q5EA88); Phosphatidate cytidylyltransferase 2 (CDS2, A0JNC1); CDP-diacylglycerol--glycerol-3-phosphate 3-phosphatidyltransferase, mitochondrial (PGS1, Q2KJ28)

Metabolites
Anteisotridecanoyl-CoA; CDP-DG(i-13:0/a-13:0); CDP-DG(i-20:0/a-21:0); Cytidine monophosphate; Cytidine triphosphate; Dihydroxyacetone phosphate; Glycerol 3-phosphate; Isotridecanoyl-CoA; LysoPA(i-13:0/0:0); NAD; NADH; PA(i-13:0/a-13:0); PG(16:0/16:0); PGP(i-13:0/a-13:0)

Reactions among these elements
1. Dihydroxyacetone phosphate + NADH => Glycerol 3-phosphate + NAD; catalysed by Glycerol-3-phosphate dehydrogenase [NAD(+)], cytoplasmic (GPD1)
2. Isotridecanoyl-CoA + Glycerol 3-phosphate => Coenzyme A + LysoPA(i-13:0/0:0); catalysed by Glycerol-3-phosphate acyltransferase
3. LysoPA(i-13:0/0:0) + Anteisotridecanoyl-CoA => PA(i-13:0/a-13:0) + Coenzyme A; catalysed by 1-Acyl-sn-glycerol-3-phosphate acyltransferase epsilon
4. Cytidine triphosphate + PA(i-13:0/a-13:0) => Pyrophosphate + CDP-DG(i-13:0/a-13:0); catalysed by Phosphatidate cytidylyltransferase 2
5. CDP-DG(i-13:0/a-13:0) + Glycerol 3-phosphate => PGP(i-13:0/a-13:0) + Cytidine monophosphate; catalysed by CDP-diacylglycerol--glycerol-3-phosphate 3-phosphatidyltransferase, mitochondrial

References
PMID 16305752, PMID 16276094, PMID 19393038